# 2-Oxocarboxylic acid metabolism - Mycoplasmoides gallisepticum WI01_2001.043-13-2P
KEGG pathway mgw01210
Organism: Mycoplasmoides gallisepticum WI01_2001.043-13-2P (Prokaryotes > Bacteria > Mycoplasmatota > Mycoplasmoides)
Projected from a reference pathway through KEGG orthologs, so not all of it need apply to this organism.
Class: Pathway map

Reactions:
  2-Oxoglutarate => Succinyl-CoA. 2-Oxoglutarate + CoA + NAD+ <=> Succinyl-CoA + CO2 + NADH + H+ (R08549, EC 1.2.1.105). Catalysed by dihydrolipoyl dehydrogenase: lpd (HFMG01WIA_3527).
  2-Oxoadipate => Glutaryl-CoA. 2-Oxoadipate + CoA + NAD+ <=> Glutaryl-CoA + CO2 + NADH + H+ (R01933, EC 1.2.1.-). Catalysed by dihydrolipoyl dehydrogenase: lpd.
  Pyruvate => Acetyl-CoA. Pyruvate + CoA + NAD+ <=> Acetyl-CoA + CO2 + NADH + H+ (R00209, EC 1.2.1.104). Catalysed by pyruvate dehydrogenase E1 component subunit alpha: acoA (HFMG01WIA_3543); pyruvate dehydrogenase E1 component subunit beta: acoB (HFMG01WIA_3537); dihydrolipoyl dehydrogenase: lpd; pyruvate dehydrogenase E2 component (dihydrolipoyllysine-residue acetyltransferase): aceF (HFMG01WIA_3531).
  3-Methyl-2-oxobutanoic acid => 2-Methylpropanoyl-CoA. 3-Methyl-2-oxobutanoic acid + CoA + NAD+ <=> 2-Methylpropanoyl-CoA + CO2 + NADH + H+ (R01210, EC 1.2.1.25). Catalysed by dihydrolipoyl dehydrogenase: lpd.
  (S)-3-Methyl-2-oxopentanoic acid => (S)-2-Methylbutanoyl-CoA. (S)-3-Methyl-2-oxopentanoic acid + CoA + NAD+ <=> (S)-2-Methylbutanoyl-CoA + CO2 + NADH + H+ (R03171, EC 1.2.1.25). Catalysed by dihydrolipoyl dehydrogenase: lpd.
  4-Methyl-2-oxopentanoate => 3-Methylbutanoyl-CoA. 4-Methyl-2-oxopentanoate + CoA + NAD+ <=> 3-Methylbutanoyl-CoA + CO2 + NADH + H+ (R01651, EC 1.2.1.25). Catalysed by dihydrolipoyl dehydrogenase: lpd.

Modules complete in this genome:
  Pyruvate oxidation, pyruvate => acetyl-CoA (M00307)
